One subsystem of AGORA2 Enterococcus faecalis B4148, a genome-scale metabolic model of Enterococcus faecalis B4148, version 2.01: 3 reactions and 5 genes.

- Acetyl-CoA + ATP + Bicarbonate -> ADP + H+ + Malonyl-CoA + phosphate in the cytosol. Acetyl Coenzyme A Carboxylase (EC 6.4.1.2), encoded by SQ9_RS04145.
- acyl carrier protein + Malonyl-CoA <-> CoA + Malonyl-[acyl-carrier protein] in the cytosol. Malonyl Coenzyme A-Acp Transacylase (EC 2.3.1.85), encoded by SQ9_RS16820.
- acyl carrier protein + Acetyl-CoA <-> Acetyl-ACP + CoA in the cytosol. Acetyl Coenzyme A Acp Transacylase (EC 2.3.1.38), encoded by (SQ9_RS16810 or SQ9_RS19505) and SQ9_RS16835.

Genes: SQ9_RS04145, SQ9_RS16810, SQ9_RS19505, SQ9_RS16835, SQ9_RS16820

Subsystem: Fatty acid oxidation